Inositol phosphate metabolism - Bifidobacterium longum subsp. infantis ATCC 15697 (JGI)
KEGG pathway bln00562
Organism: Bifidobacterium longum subsp. infantis ATCC 15697 (JGI) (Prokaryotes > Bacteria > Actinomycetota > Bifidobacterium)
Derived from the reference map by orthology, which does not show that the pathway is active here.
Class: Metabolism > Carbohydrate metabolism

Reactions
1D-myo-Inositol 3-phosphate => myo-Inositol. 1D-myo-Inositol 3-phosphate + H2O <=> myo-Inositol + Orthophosphate (R01187, EC 3.1.3.25). Catalysed by myo-inositol-1(or 4)-monophosphatase: Blon_2126.
Inositol 1-phosphate => myo-Inositol. Inositol 1-phosphate + H2O <=> myo-Inositol + Orthophosphate (R01185, EC 3.1.3.25). Catalysed by myo-inositol-1(or 4)-monophosphatase: Blon_2126.
Glycerone phosphate => D-Glyceraldehyde 3-phosphate. D-Glyceraldehyde 3-phosphate <=> Glycerone phosphate (R01015, EC 5.3.1.1). Catalysed by triosephosphate isomerase (TIM): Blon_1088.
myo-Inositol 4-phosphate => myo-Inositol. myo-Inositol 4-phosphate + H2O <=> myo-Inositol + Orthophosphate (R01186, EC 3.1.3.25). Catalysed by myo-inositol-1(or 4)-monophosphatase: Blon_2126.
